Lysine degradation in an organism or community that the file does not name
Subsystem of pber (Chenmengpin/computational-biology), a genome-scale metabolic model of an organism or community that the file does not name. It holds 3 reactions.

- H2O + L-Lysine + O2 => 6-amino-2-oxohexanoicacid + Hydrogenperoxide + Ammonium in the cytosol. L-lysine oxidase, peroxisomal 1.4.3.14, no gene assigned.
- 6-amino-2-oxohexanoicacid => 1-piperideine-2-carboxylicacid + H2O in the cytosol. PPD2CSPp spontaneous cyclization reaction, no gene assigned.
- 1-piperideine-2-carboxylicacid + H+ + Nicotinamideadeninedinucleotide-reduced => L-pipecolicacid + Nicotinamideadeninedinucleotide in the cytosol. delta1-piperideine-2-carboxylate reductase, perixosomal (EC 1.5.1.1, 1.5.1.21), no gene assigned.